Streptococcus gordonii str. Challis substr. CH1 (cgj-tang/MAMBO_MCMC_run): Nucleotide Metabolism
Organism: Streptococcus gordonii str. Challis substr. CH1
3 reactions and 5 genes.
The model file names no subsystems; reactions are grouped by the subsystem or pathway that their identifiers have in BiGG, VMH, KEGG or MetaCyc, so a group may be only a fragment of its pathway.

1. adenylate kinase (Inorganic triphosphate) (ADK2), EC 2.7.4.3
   AMP + triphosphate(5-) ⇌ ADP + Diphosphate  (cytosol)
   Genes: g.1638.peg.1947

2. Phosphoribosylaminoimidazole carboxylase (AIRC4), EC 4.1.1.21
   5-amino-1-(5-phospho-D-ribosyl)imidazole + ATP + Bicarbonate → 5-amino-1-(5-phospho-D-ribosyl)imidazole-4-carboxylate + ADP + H+ + phosphate  (cytosol)
   Genes: 467705.8.peg.2011 or 467705.8.peg.2012

3. CTP synthase (NH3) (CTPS1), EC 6.3.4.2
   ATP + Ammonium + UTP → ADP + CTP + 2 H+ + phosphate  (cytosol)
   Genes: g.1638.peg.295 or g.1638.peg.159